1118062.3 (emmamglass/ProbioticsAndWomensHealth): Reactions with no subsystem
Organism: Peptoniphilus obesi ph1
65 reactions and 68 genes.
Gene identifiers with a prefix, such as tphg:FUT81_04195, appear to be sequence matches in KEGG and can belong to other species.

- Monocarboxylic acid amide + H2O <-> Carboxylic acid + NH3 in the cytosol. Monocarboxylic acid amide amidohydrolase (EC 3.5.1.4), encoded by tphg:FUT81_04195 or pjd:Pjdr2_0528 or ped:ING2D1G_0115 or paea:R70723_07540 or paee:R70331_07235 or lagg:B0E33_10030.
- H2S2O3 + O-Acetyl-L-serine + trdrd <-> Acetate + Sulfite + L-Cysteine + trdox + H+ in the cytosol. O3-Acetyl-L-serine acetate-lyase (adding hydrogen sulfide) (EC 2.5.1.47, 2.5.1.49), encoded by pfla:Pflav_073950 or apr:Apre_0281.
- 3 H2O + NADP + H2S <-> NADPH + 5 H+ + Sulfite in the cytosol. Hydrogen Sulfide Nadp Oxidoreductase, no gene assigned.
- 0.5 L-Valine + 0.5 L-Alanine + 0.25 L-Arginine + 0.5 L-Asparagine + 0.5 L-Aspartate + 0.05 L-Cysteine + 0.25 L-Glutamine + 0.5 L-Glutamate + 0.5 Glycine + 0.05 L-Histidine + 0.5 L-Isoleucine + 0.5 L-Leucine + 0.5 L-Lysine + 0.25 L-Methionine + 0.5 L-Phenylalanine + 0.25 L-Proline + 0.5 L-Serine + 0.5 L-Threonine + 0.05 L-Tryptophan + 0.25 L-Tyrosine + H2O + 20 ATP -> Protein biosynthesis + 20 ADP + 20 Phosphate in the cytosol. Protein biosynthesis, no gene assigned.
- 0.4 Protein biosynthesis + 0.15 RNA transcription + 0.05 DNA replication + 0.05 Lipid + 0.2 Cofactor Pool + 20 H2O + 20 ATP -> Biomass + 20 ADP + 20 Phosphate in the cytosol. Biomass Reaction, no gene assigned.
- N-Acetylmuramoyl-Ala + H2O <-> N-Acetyl-D-muramoate + L-Alanine in the cytosol. N-Acetylmuramoyl-Ala amidohydrolase (EC 3.5.1.28), encoded by ped:ING2D1G_0953 or pod:PODO_20305 or cohn:KCTCHS21_26610 or swo:Swol_0126 or beo:BEH_23140 or aun:AWM73_00700 or srq:SR187_6300 or toc:Toce_1786 or ped:ING2D1G_0276 or geq:CG018_04855 or roc:HF520_02550 or hhd:HBHAL_4450 or bagr:BA6348_00130 or cth:Cthe_0243 or abut:Ami103574_11475 or aso:SFBmNL_00810 or cpro:CPRO_03360 or psor:RSJ16_15305 or cbol:CGC65_22710 or salq:SYNTR_1887 or tep:TepRe1_0598 or hsc:HVS_02460 or slp:Slip_0268.
- Cyanoglycoside + H2O <-> Cyanohydrin + D-Glucose in the cytosol. Cyanoglycoside glucohydrolase (EC 3.2.1.21), encoded by noa:BKM31_32915.
- Adenosine 3-5-bisphosphate + H2O -> Phosphate + AMP in the cytosol. 3'(2'),5'-BISPHOSPHATE-NUCLEOTIDASE-RXN (EC 3.1.3.7), encoded by dat:HRM2_10850 or kst:KSMBR1_2007 or atp:ATR_1761 or ped:ING2D1G_0794.
- Holo-[carboxylase] + ATP + H2CO3 <-> Carboxybiotin-carboxyl-carrier protein + ADP + Phosphate + H+ in the cytosol. biotin carboxylase (EC 6.3.4.14), encoded by gcr:GcLGCM259_0659.
- tRNA uridine + C15812 + ATP <-> tRNA containing s2U + C15811 + PPi + AMP in the cytosol. [enzyme]-S-sulfanylcysteine:tRNA-uridine sulfurtransferase(ATP-hydrolysing) (EC 2.8.1.4), encoded by ped:ING2D1G_0441.
- 2 GTP <-> cdiGMP + 2 PPi + 2 H+ in the cytosol. Pled (EC 2.7.7.65), encoded by pdc:CDIF630_00650 or rbe:RBE_0973 or gba:J421_2715 or mls:MSLAZ_1145 or mbak:MSBR3_0584 or mrm:A7982_06421 or ddf:DEFDS_0225 or hax:BALOs_2501 or caby:Cabys_1654.
- H2O + cdiGMP <-> 5'-Phosphoguanylyl(3'->5')guanosine + H+ in the cytosol. Phosphodiesterase (Misleading) (EC 3.1.4.52), encoded by vcl:VCLMA_A1440.
- NAD + 4-(Phosphonooxy)-threonine -> NADH + CO2 + 3-Amino-2-oxopropyl phosphate in the cytosol. 4-(phosphonooxy)threonine:NAD oxidoreductase (EC 1.1.1.262), encoded by rhj:HZY79_12550.
- N-Acetyl-beta-D-glucosamine + ATP <-> 2-acetamido-2-deoxy-1-O-phosphonato-alpha-D-glucopyranose + ADP + H+ in the cytosol. ATP:N-acetyl-D-glucosamine 1-phosphotransferase (EC 2.7.1.162), encoded by mro:MROS_1678 or bdq:CIK05_15195 or labp:FJ695_01545.
- tRNA with a 3' cytidine + CTP <-> tRNA with a 3' CC + PPi + H+ in the cytosol. CTP:tRNA cytidylyltransferase (EC 2.7.7.72), encoded by ped:ING2D1G_1356.
- tRNA with a 3' CC + ATP <-> tRNA with a 3' CCA end + PPi + H+ in the cytosol. ATP:tRNA adenylyltransferase (EC 2.7.7.72), encoded by ped:ING2D1G_1356.
- H2O + NAD + UDP-glucose -> UDPglucuronate + NADH + 4 H+ in the cytosol. Udp Glucose Nad 6 Oxidoreductase, encoded by coo:CCU_15170.
- H2O + ATP + Selenomethionine <-> Se-Adenosylselenomethionine + Phosphate + PPi + H+ in the cytosol. Atp:L-Selenomethione S-Adenosyltransferase (EC 2.5.1.6), encoded by absi:A9CBEGH2_04770 or ped:ING2D1G_1390.
- Base Q + tRNA guanine <-> tRNA queuine + Guanine in the cytosol. tRNA-guanine:queuine tRNA-ribosyltransferase (EC 2.4.2.29), encoded by psf:PSE_3210 or ped:ING2D1G_0885.
- H+ + 5 PRPP + 3 Quinolinate -> 13 CO + 6 PPi + 3 Nicotinate ribonucleotide in the cytosol. Nicotinate Nucleotide Pyrophosphate Phosphoribosyltransferase Carboxylating, encoded by phar:NCTC13077_01351.
- Purine + Ribose 1-phosphate -> Nebularine + Phosphate in the cytosol. Purine-Nucleoside:Phosphate Ribosyltransferase (EC 2.4.2.1), encoded by apv:Apar_0977 or ped:ING2D1G_0259.
- D-Glc-beta-(1->4)-Glc-alpha-1-diphospho-ditrans,octacis-undecaprenol + GDP-mannose <-> D-Man-alpha-(1->3)-D-Glc-beta-(1->4)-D-Glc-alpha-1-diphospho-ditrans,octacis-undecaprenol + GDP in the cytosol. GDP-mannose:D-Glc-beta-(1->4)-Glc-alpha-1-diphospho-ditrans,octacis-undecaprenol 3-alpha-mannosyltransferase (EC 2.4.1.252), encoded by fes:HER31_17020.
- 2-Propyn-1-al + H2O + NAD <-> Propynoate + NADH + 2 H+ in the cytosol. 2-Propyn-1-al:NAD+ oxidoreductase (EC 1.2.1.3), encoded by ctc:CTC_02523.
- 3alpha,7alpha-Dihydroxy-5beta-cholestan-26-al + H2O + NAD <-> 3alpha,7alpha-Dihydroxy-5beta-cholestanate + NADH + 2 H+ in the cytosol. 3alpha,7alpha-Dihydroxy-5beta-cholestan-26-al:NAD+ oxidoreductase (EC 1.2.1.3), encoded by ctc:CTC_02523.
- Se-Methylselenocysteine + (5-L-Glutamyl)-peptide <-> 5-L-Glutamyl-Se-methylselenocysteine + Peptide in the cytosol. (5-L-Glutamyl)-Peptide:Se-Methylselenocysteine 5-Glutamyltransferase (EC 2.3.2.2), encoded by ped:ING2D1G_0067.
- Leukotriene C4 + H2O <-> LTD4 + 2-Aminoglutaric acid in the cytosol. gamma-glutamyltranspeptidase family protein (EC 2.3.2.2), encoded by ped:ING2D1G_0067.
- 2-Aminoglutaric acid + H+ + L-3-Cyanoalanine -> gamma-Glutamyl-3-aminopropiononitrile + H2O + CO2 in the cytosol. Gamma Glutamyl Beta Aminopropiononitrile Amidohydrolase, encoded by ped:ING2D1G_0067.
- 2-Aceto-2-hydroxybutanoate + NADPH + H+ <-> 3MOP + H2O + NADP in the cytosol. Lumped Isoleucine Synthesis (EC 1.1.1.86, 4.2.1.9), no gene assigned.
- CDP-1,2-dihexadecanoylglycerol + H2O <-> 1,2-dihexadecanoyl-sn-glycerol 3-phosphate + CMP + H+ in the cytosol. CDP-Diacylglycerol pyrophostatase (n-C16:0) (EC 3.6.1.26), no gene assigned.
- 1,2-Diacyl-sn-glycerol dihexadecanoyl + ATP <-> ADP + 1,2-dihexadecanoyl-sn-glycerol 3-phosphate in the cytosol. diacylglycerol kinase (n-C16:0) (EC 2.7.1.107), no gene assigned.
- H2O + 1,2-dihexadecanoyl-sn-glycerol 3-phosphate <-> 2-hexadecanoyl-sn-glycerol 3-phosphate + H+ + Palmitate in the cytosol. Phospholipase A1 (phosphatidate, n-C16:0) (periplasm) (EC 3.1.1.32), no gene assigned.
- H2O + 2-hexadecanoyl-sn-glycerol 3-phosphate <-> 2 H+ + Glycerol-3-phosphate + Palmitate in the cytosol. Lysophospholipase L2 (2-acylglycerophosphotidate, n-C16:0) (EC 3.1.1.5), no gene assigned.
- Glycerol-3-phosphate + CDP-1,2-dihexadecanoylglycerol <-> Phosphatidylglycerophosphate dihexadecanoyl + CMP in the cytosol. Phosphatidylglycerol synthase (n-C16:0) (EC 2.7.8.5), no gene assigned.
- 0.005 Phosphatidylglycerophosphate ditetradecanoyl + 0.005 Phosphatidylglycerophosphate dihexadecanoyl + 0.005 Phosphatidylglycerol dioctadecanoyl + 0.005 Diglucosyl-1,2 dipalmitoylglycerol + 0.005 Diglucosyl-1,2 dimyristoylglycerol + 0.005 Monoglucosyl-1,2 dipalmitoylglycerol + 0.005 Monoglucosyl-1,2 dimyristoylglycerol -> Lipid in the cytosol. Lipid composition, no gene assigned.
- H2O + 2-tetradecanoyl-sn-glycerol 3-phosphate <-> 2 H+ + Glycerol-3-phosphate + Myristic acid in the cytosol. Lysophospholipase L2 (2-acylglycerophosphotidate, n-C14:0) (EC 3.1.1.5), no gene assigned.
- Glycerol-3-phosphate + CDP-1,2-ditetradecanoylglycerol <-> Phosphatidylglycerophosphate ditetradecanoyl + CMP in the cytosol. Phosphatidylglycerol synthase (n-C14:0) (EC 2.7.8.5), no gene assigned.
- 2-octadecanoyl-sn-glycerol 3-phosphate + H2O <-> 2 H+ + Glycerol-3-phosphate + ocdca in the cytosol. Lysophospholipase L2 (2-acylglycerophosphotidate, n-C18:0) (EC 3.1.1.5), no gene assigned.
- ocdca + 8 H2O + ATP + 8 NAD + 9 CoA + 8 Ubiquinone-8 <-> 8 NADH + PPi + AMP + 9 Acetyl-CoA + 9 H+ + 8 Ubiquinol-8 in the cytosol. Fatty acid oxidation (octadecanoate:ubiquinone), no gene assigned.
- 0.005 Pyridoxol + 0.005 Folate + 0.005 Mn2+ + 0.005 Na+ + 0.005 Ca2+ + 0.005 K+ + 0.005 BIOT + 0.005 PAN + 0.005 Nicotinamide + 0.005 ABEE + 0.005 Riboflavin + 0.005 Thiamin + 0.005 Co2+ + 0.005 Mg + 0.005 Fe2+ + 0.005 Cl- + 0.005 Acetyl-CoA + 0.0005 CoA + 0.0005 FAD + 0.005 NAD + 0.005 NADH + 0.005 NADP + 0.005 NADPH + 0.005 ATP + 0.005 ADP + 0.5 Phosphate + 0.005 PPi + 0.005 GTP + 0.005 GDP -> Cofactor Pool in the cytosol. Cofactor Pool, no gene assigned.
- 6 H2O + ATP + 6 NAD + 7 CoA + Myristic acid + 6 Ubiquinone-8 <-> 6 NADH + PPi + AMP + 7 Acetyl-CoA + 7 H+ + 6 Ubiquinol-8 in the cytosol. Fatty acid oxidation (tetradecanoate:ubiquinone), no gene assigned.
- H2O + 7 ATP + 14 NADPH + 8 Acetyl-CoA + 6 H+ -> 14 NADP + 7 ADP + 7 Phosphate + 8 CoA + Palmitate in the cytosol. FA_Synth, no gene assigned.
- H2O + 1,2-dioctadecanoyl-sn-glycerol 3-phosphate <-> H+ + ocdca + 2-octadecanoyl-sn-glycerol 3-phosphate in the cytosol. Phospholipase A1 (phosphatidate, n-C18:0) (periplasm) (EC 3.1.1.32), no gene assigned.
- 1,2-ditetradecanoyl-sn-glycerol 3-phosphate + H2O <-> Myristic acid + 2-tetradecanoyl-sn-glycerol 3-phosphate + H+ in the cytosol. Phospholipase A1 (phosphatidate, n-C14:0) (periplasm) (EC 3.1.1.32), no gene assigned.
- 0.5 CTP + 0.5 UTP + 2 ATP + 0.5 GTP + H2O -> RNA transcription + 2 ADP + 2 Phosphate + PPi in the cytosol. RNA transcription, no gene assigned.
- 1,2-Diacyl-sn-glycerol ditetradecanoyl + ATP <-> ADP + 1,2-ditetradecanoyl-sn-glycerol 3-phosphate in the cytosol. diacylglycerol kinase (n-C14:0) (EC 2.7.1.107), no gene assigned.
- CDP-1,2-ditetradecanoylglycerol + H2O <-> CMP + H+ + 1,2-ditetradecanoyl-sn-glycerol 3-phosphate in the cytosol. CDP-Diacylglycerol pyrophostatase (n-C14:0) (EC 3.6.1.26), no gene assigned.
- 5-10-Methylenetetrahydrofolate + FADH2 <-> FAD + 5-Methyltetrahydrofolate in the cytosol. Methylenetetrahydrofolate Reductase 1 (Mthfr1) (EC 1.5.1.20, 1.7.99.5), no gene assigned.
- H2O + 5-Methyltetrahydrofolate -> 4 H+ + 10-Formyltetrahydrofolate in the cytosol. Methenyltetrahydrofolate cyclohydrolase (EC 3.5.4.9), no gene assigned.
- 12 Reduced-ferredoxins + 40 H2O + 40 ATP + N2 <-> 12 Oxidized-ferredoxins + 40 ADP + 40 Phosphate + 2 NH3 + 26 H+ + 3 H2 in the cytosol. rxn41598_c (EC 1.18.6.2), no gene assigned.
- TTP + dATP + 0.5 dCTP + 0.5 dGTP + 4 ATP + H2O -> DNA replication + 4 ADP + 4 Phosphate + PPi in the cytosol. DNA replication, no gene assigned.
- ATP + Deoxycytidine -> H+ + dCMP + dGDP in the cytosol. Deoxycytidine kinase (EC 2.7.1.74), no gene assigned.
- 4 O2 + 2 L-Arginine + 4 H+ + 3 Reduced-flavodoxins <-> 2 NO + 4 H2O + 2 Citrulline + 3 Oxidized-flavodoxins in the cytosol. rxn40643_c (EC 1.14.14.47), no gene assigned.
- UDP-glucose + 1,2-Diacyl-sn-glycerol ditetradecanoyl <-> Monoglucosyl-1,2 dimyristoylglycerol + UDP in the cytosol. myristoyl-UDP-glucosyltransferase (monoglucosyl), no gene assigned.
- UDP-glucose + Monoglucosyl-1,2 dimyristoylglycerol <-> Diglucosyl-1,2 dimyristoylglycerol + UDP in the cytosol. myristoyl-UDP-glucosyltransferase (diglucosyl), no gene assigned.
- 2 K+ [extracellular] + H2O [extracellular] + ATP [cytosol] + 3 Na+ [extracellular] <-> ADP [cytosol] + Phosphate [cytosol] + H+ [cytosol] + 2 K+ [cytosol] + 3 Na+ [cytosol]. Sodium Pump (EC 3.6.3.9, 7.2.2.l), no gene assigned.
- UDP-glucose + 1,2-Diacyl-sn-glycerol dihexadecanoyl <-> Monoglucosyl-1,2 dipalmitoylglycerol + UDP in the cytosol. palmitoyl-UDP-glucosyltransferase (monoglucosyl), no gene assigned.
- UDP-glucose + Monoglucosyl-1,2 dipalmitoylglycerol <-> Diglucosyl-1,2 dipalmitoylglycerol + UDP in the cytosol. palmitoyl-UDP-glucosyltransferase (diglucosyl), no gene assigned.
- L-Glutamate + Dopaquinone -> Pyrroloquinoline-quinone + 14 H+ in the cytosol. rxn00750, no gene assigned.
- 3 H2O + 3 NADPH + Selenide <-> 3 NADP + 10 H+ + Selenite in the cytosol. Hydrogen selenide:NADP+ oxidoreductase (EC 1.8.1.2), no gene assigned.
- 2 Cytochrome c3+ + AMP + Selenite <-> 2 Cytochrome c2+ + Adenylylselenate in the cytosol. AMP,sulfite:(acceptor) oxidoreductase (EC 1.8.99.2), encoded by ceu:A7L45_10250.
- Adenylylselenate + ATP <-> 3'-Phosphoadenylylselenate + ADP + H+ in the cytosol. ATP:adenylylsulfate 3'-phosphotransferase (EC 2.7.1.25), encoded by rpe:RPE_1761 or brk:CWS35_01960 or nmv:NITMOv2_0338.
- 3 O2 + 6 H+ + ProtoporphyrinogenIX <-> 6 H2O + Protoporphyrin in the cytosol. Protoporphyrinogen oxidase (EC 1.3.3.4), no gene assigned.
- ProtoporphyrinogenIX <-> 6 H+ + Protoporphyrin in the cytosol. protoporphyrinogen oxidase anaerobic, no gene assigned.
- 2 Phosphatidylglycerol dioctadecanoyl <-> cardiolipin tetraoctadecanoyl + Glycerol in the cytosol. cardiolipin synthase (periplasmic, n-C18:0), no gene assigned.
- cardiolipin tetraoctadecanoyl + H2O <-> 1,2-dioctadecanoyl-sn-glycerol 3-phosphate + Phosphatidylglycerol dioctadecanoyl in the cytosol. cardiolipin hydrolase (periplasm, n-C18:0), no gene assigned.

Genes: tphg:FUT81_04195, pjd:Pjdr2_0528, ped:ING2D1G_0115, paea:R70723_07540, paee:R70331_07235, lagg:B0E33_10030, pfla:Pflav_073950, apr:Apre_0281, rpe:RPE_1761, brk:CWS35_01960, nmv:NITMOv2_0338, ped:ING2D1G_0953, pod:PODO_20305, cohn:KCTCHS21_26610, swo:Swol_0126, beo:BEH_23140, aun:AWM73_00700, srq:SR187_6300, toc:Toce_1786, ped:ING2D1G_0276, geq:CG018_04855, roc:HF520_02550, hhd:HBHAL_4450, bagr:BA6348_00130, cth:Cthe_0243, abut:Ami103574_11475, aso:SFBmNL_00810, cpro:CPRO_03360, psor:RSJ16_15305, cbol:CGC65_22710, salq:SYNTR_1887, tep:TepRe1_0598, hsc:HVS_02460, slp:Slip_0268, noa:BKM31_32915, dat:HRM2_10850, kst:KSMBR1_2007, atp:ATR_1761, ped:ING2D1G_0794, gcr:GcLGCM259_0659, ped:ING2D1G_0441, pdc:CDIF630_00650, rbe:RBE_0973, gba:J421_2715, mls:MSLAZ_1145, mbak:MSBR3_0584, mrm:A7982_06421, ddf:DEFDS_0225, hax:BALOs_2501, caby:Cabys_1654, rhj:HZY79_12550, mro:MROS_1678, bdq:CIK05_15195, labp:FJ695_01545, ped:ING2D1G_1356, coo:CCU_15170, absi:A9CBEGH2_04770, ped:ING2D1G_1390, psf:PSE_3210, ped:ING2D1G_0885, ceu:A7L45_10250, vcl:VCLMA_A1440, phar:NCTC13077_01351, apv:Apar_0977, ped:ING2D1G_0259, fes:HER31_17020, ctc:CTC_02523, ped:ING2D1G_0067